One subsystem of Path2Models BMID000000141741, a genome-scale metabolic model of Salmonella enterica subsp. enterica serovar Typhi str. CT18: 27 reactions and 28 genes.
The model assigns no subsystems; reactions are grouped by the KEGG pathway of their KEGG reaction, so a group may be only a fragment of its pathway. Arrows are two-way because the pipeline did not curate directions.

1. 5,10-Methylenetetrahydrofolate:dUMP C-methyltransferase, EC 2.1.1.45
   (6R)-5,10-methylenetetrahydrofolate + dUMP <-> dTMP + dihydrofolate(2-)  (intracellular)
   Genes: STY3142 or MetaCyc_GH9O_3723_MONOMER

2. 5,6,7,8-tetrahydrofolate:NAD+ oxidoreductase, EC 1.5.1.3
   H(+) + NADH(2-) + dihydrofolate(2-) <-> (6S)-5,6,7,8-tetrahydrofolate + NAD(+)  (intracellular)
   Genes: HCM1_165c or HCM2_0117c or STY0102

3. dihydrofolate:NAD+ oxidoreductase, EC 1.5.1.3
   H(+) + NADH(2-) + folate <-> dihydrofolate(2-) + NAD(+)  (intracellular)
   Genes: HCM1_165c or HCM2_0117c or STY0102

4. 5,6,7,8-tetrahydrofolate:NADP+ oxidoreductase, EC 1.5.1.3
   H(+) + dihydrofolate(2-) + NADPH <-> NADP(+) + (6S)-5,6,7,8-tetrahydrofolate  (intracellular)
   Genes: HCM1_165c or HCM2_0117c or STY0102 or MetaCyc_GH9O_111_MONOMER

5. dihydrofolate:NADP+ oxidoreductase, EC 1.5.1.3
   H(+) + NADPH + folate <-> dihydrofolate(2-) + NADP(+)  (intracellular)
   Genes: HCM1_165c or HCM2_0117c or STY0102

6. 5-methyltetrahydrofolate:NADP+ oxidoreductase, EC 1.5.1.20, 1.7.99.5
   H(+) + (6R)-5,10-methylenetetrahydrofolate + NADPH <-> 5-methyltetrahydrofolate(2-) + NADP(+)  (intracellular)
   Genes: STY3761

7. 5-Methyltetrahydrofolate:L-homocysteine S-methyltransferase, EC 2.1.1.13, 2.1.1.14
   L-methionine zwitterion + (6S)-5,6,7,8-tetrahydrofolate <-> homocysteine zwitterion + 5-methyltetrahydrofolate(2-)  (intracellular)
   Genes: STY4405 or STY3594 or MetaCyc_GH9O_5171_MONOMER

8. 5-methyltetrahydrofolate:NAD+ oxidoreductase, EC 1.5.1.20
   H(+) + NADH(2-) + (6R)-5,10-methylenetetrahydrofolate <-> 5-methyltetrahydrofolate(2-) + NAD(+)  (intracellular)
   Genes: STY3761 or MetaCyc_GH9O_5077_MONOMER

9. 5-methyltetrahydrofolate:ferredoxin oxidoreductase, EC 1.5.7.1
   2 H(+) + 2 reduced ferredoxin + (6R)-5,10-methylenetetrahydrofolate <-> 2 oxidized ferredoxin + 5-methyltetrahydrofolate(2-)  (intracellular)
   Genes: STY3761 or MetaCyc_GH9O_5077_MONOMER

10. Trimethylsulfonium:tetrahydrofolate N-methyltransferase, EC 2.1.1.19
   H(+) + 5-methyltetrahydrofolate(2-) + dimethyl sulfide <-> trimethylsulfonium + (6S)-5,6,7,8-tetrahydrofolate  (intracellular)

11. 10-Formyltetrahydrofolate:5'-phosphoribosylglycinamide formyltransferase, EC 2.1.2.2
   H(+) + N(2)-formyl-N(1)-(5-phospho-D-ribosyl)glycinamide(2-) + (6S)-5,6,7,8-tetrahydrofolate <-> 10-formyltetrahydrofolate(2-) + N(1)-(5-phospho-D-ribosyl)glycinamide(1-)  (intracellular)
   Genes: STY2089 or STY2741 or STY3709 or MetaCyc_GH9O_442_MONOMER

12. 10-Formyltetrahydrofolate:5'-phosphoribosyl-5-amino-4-imidazolecarboxamide formyltransferase, EC 2.1.2.3
   10-formyltetrahydrofolate(2-) + 5-amino-1-(5-phospho-D-ribosyl)imidazole-4-carboxamide(2-) <-> 5-formamido-1-(5-phospho-D-ribosyl)imidazole-4-carboxamide(2-) + (6S)-5,6,7,8-tetrahydrofolate  (intracellular)
   Genes: STY3709 or STY2089 or STY2741 or MetaCyc_GH9O_5155_MONOMER

13. 5,10-Methylenetetrahydrofolate:glycine hydroxymethyltransferase, EC 2.1.2.1
   (6R)-5,10-methylenetetrahydrofolate + H2O + glycine <-> L-serine + (6S)-5,6,7,8-tetrahydrofolate  (intracellular)
   Genes: STY2802 or STY3764 or STY3211 or MetaCyc_GH9O_373_MONOMER or MetaCyc_GH9O_2587_MONOMER

14. S-aminomethyldihydrolipoylprotein:(6S)-tetrahydrofolate aminomethyltransferase (ammonia-forming), EC 2.1.2.10
   NH4(+) + dihydrolipoylprotein + (6R)-5,10-methylenetetrahydrofolate <-> (6S)-5,6,7,8-tetrahydrofolate + S(8)-aminomethyldihydrolipoylprotein  (intracellular)
   Genes: STY3211 or STY2802 or STY3764

15. 10-Formyltetrahydrofolate amidohydrolase, EC 3.5.1.10
   H2O + 10-formyltetrahydrofolate(2-) <-> H(+) + formate + (6S)-5,6,7,8-tetrahydrofolate  (intracellular)
   Genes: STY1294 or MetaCyc_GH9O_1482_MONOMER

16. Formate:tetrahydrofolate ligase (ADP-forming), EC 3.5.4.9, 6.3.4.3
   ATP + formate + (6S)-5,6,7,8-tetrahydrofolate <-> 10-formyltetrahydrofolate(2-) + ADP + phosphate  (intracellular)
   Genes: STY2089 or STY2741 or STY3709 or MetaCyc_GH9O_3015_MONOMER

17. 5,10-Methenyltetrahydrofolate 5-hydrolase (decyclizing), EC 3.5.4.9, 6.3.4.3
   H2O + (6R)-5,10-methenyltetrahydrofolate <-> H(+) + 10-formyltetrahydrofolate(2-)  (intracellular)
   Genes: STY0588 or MetaCyc_GH9O_3015_MONOMER

18. 10-Formyltetrahydrofolate:L-methionyl-tRNA N-formyltransferase, EC 2.1.2.9
   (6S)-5,6,7,8-tetrahydrofolate + N-formylmethionyl-tRNA(fMet) <-> 10-formyltetrahydrofolate(2-) + Met-tRNA(Met)  (intracellular)
   Genes: STY4390

19. R04326, EC 2.1.2.2
   H2O + N(1)-(5-phospho-D-ribosyl)glycinamide(1-) + (6R)-5,10-methenyltetrahydrofolate <-> 2 H(+) + N(2)-formyl-N(1)-(5-phospho-D-ribosyl)glycinamide(2-) + (6S)-5,6,7,8-tetrahydrofolate  (intracellular)
   Genes: STY2089 or STY2741

20. 5,6,7,8-tetrahydrofolate:NAD+ oxidoreductase, EC 1.5.1.3
   2 H(+) + 2 NADH(2-) + folate <-> (6S)-5,6,7,8-tetrahydrofolate + 2 NAD(+)  (intracellular)
   Genes: HCM1_165c or HCM2_0117c or STY0102

21. 5,10-methylenetetrahydrofolate:NAD+ oxidoreductase, EC 1.5.1.15, 1.5.1.5
   (6R)-5,10-methylenetetrahydrofolate + NAD(+) <-> NADH(2-) + (6R)-5,10-methenyltetrahydrofolate  (intracellular)
   Genes: STY0588 or MetaCyc_GH9O_3015_MONOMER

22. 5,10-methylenetetrahydrofolate:NADP+ oxidoreductase, EC 1.5.1.5
   (6R)-5,10-methylenetetrahydrofolate + NADP(+) <-> (6R)-5,10-methenyltetrahydrofolate + NADPH  (intracellular)
   Genes: STY0588 or MetaCyc_GH9O_3015_MONOMER

23. 5-Formyltetrahydrofolate cyclo-ligase (ADP-forming), EC 6.3.3.2
   H(+) + ATP + 5-Formyltetrahydrofolate <-> H(+) + (6R)-5,10-methenyltetrahydrofolate + ADP + phosphate  (intracellular)
   Genes: STY3217

24. S-Aminomethyldihydrolipoylprotein:(6S)-tetrahydrofolate aminomethyltransferase (ammonia-forming), EC 2.1.2.10
   H2O + (6R)-5,10-methenyltetrahydrofolate <-> H(+) + 5-Formyltetrahydrofolate  (intracellular)
   Genes: STY3211

25. 5,6,7,8-tetrahydrofolate:NADP+ oxidoreductase, EC 1.5.1.3
   2 H(+) + 2 NADPH + folate <-> 2 NADP(+) + (6S)-5,6,7,8-tetrahydrofolate  (intracellular)
   Genes: HCM1_165c or HCM2_0117c or STY0102

26. 5-Formiminotetrahydrofolate:L-glutamate N-formiminotransferase, EC 2.1.2.5, 4.3.1.4
   L-glutamate + 5-formimidoyltetrahydrofolate(2-) <-> N-formimidoyl-L-glutamate(1-) + (6S)-5,6,7,8-tetrahydrofolate  (intracellular)
   Genes: STY0821

27. 5,10-Methylenetetrahydrofolate:D-alanine 2-hydroxymethyltransferase, EC 2.1.2.7
   D-alanine zwitterion + (6R)-5,10-methylenetetrahydrofolate + H2O <-> 2-methylserine zwitterion + (6S)-5,6,7,8-tetrahydrofolate  (intracellular)
   Genes: STY2802 or STY3211 or STY3764

Genes: STY2089, STY2741, STY3709, MetaCyc_GH9O_442_MONOMER, MetaCyc_GH9O_5155_MONOMER, STY3142, MetaCyc_GH9O_3723_MONOMER, STY2802, STY3764, STY3211, MetaCyc_GH9O_373_MONOMER, MetaCyc_GH9O_2587_MONOMER, STY4405, STY3594, MetaCyc_GH9O_5171_MONOMER, STY1294, MetaCyc_GH9O_1482_MONOMER, HCM1_165c, HCM2_0117c, STY0102, MetaCyc_GH9O_111_MONOMER, STY3761, MetaCyc_GH9O_5077_MONOMER, STY0588, MetaCyc_GH9O_3015_MONOMER, STY3217, STY4390, STY0821

Subsystem: One carbon pool by folate